Pathway: Biosynthesis of nucleotide sugars - Anoxybacteroides amylolyticum
KEGG pathway aamy01250
Organism: Anoxybacteroides amylolyticum (Prokaryotes > Bacteria > Bacilli > Anoxybacteroides)
Derived from the reference map by orthology, which does not show that the pathway is active here.
Class: Pathway map

UDP-MurNAc biosynthesis, Fru-6P => UDP-MurNAc (module M00995, complete in this genome):
1. D-Fructose 6-phosphate => D-Glucosamine 6-phosphate. L-Glutamine + D-Fructose 6-phosphate <=> L-Glutamate + D-Glucosamine 6-phosphate (R00768, EC 2.6.1.16). Catalysed by glutamine---fructose-6-phosphate transaminase (isomerizing): glmS (GFC30_3273).
2. D-Glucosamine 6-phosphate => alpha-D-Glucosamine 1-phosphate. alpha-D-Glucosamine 1-phosphate <=> D-Glucosamine 6-phosphate (R02060, EC 5.4.2.10). Catalysed by phosphoglucosamine mutase: glmM (GFC30_3272).
3. alpha-D-Glucosamine 1-phosphate => N-Acetyl-alpha-D-glucosamine 1-phosphate. Acetyl-CoA + alpha-D-Glucosamine 1-phosphate <=> CoA + N-Acetyl-alpha-D-glucosamine 1-phosphate (R05332, EC 2.3.1.157). Catalysed by bifunctional UDP-N-acetylglucosamine pyrophosphorylase / glucosamine-1-phosphate N-acetyltransferase: glmU (GFC30_144).
4. N-Acetyl-alpha-D-glucosamine 1-phosphate => UDP-N-acetyl-alpha-D-glucosamine. UTP + N-Acetyl-alpha-D-glucosamine 1-phosphate <=> Diphosphate + UDP-N-acetyl-alpha-D-glucosamine (R00416, EC 2.7.7.23). Catalysed by bifunctional UDP-N-acetylglucosamine pyrophosphorylase / glucosamine-1-phosphate N-acetyltransferase: glmU.
5. UDP-N-acetyl-alpha-D-glucosamine => UDP-N-acetyl-3-(1-carboxyvinyl)-D-glucosamine. Phosphoenolpyruvate + UDP-N-acetyl-alpha-D-glucosamine <=> UDP-N-acetyl-3-(1-carboxyvinyl)-D-glucosamine + Orthophosphate (R00660, EC 2.5.1.7). Catalysed by UDP-N-acetylglucosamine 1-carboxyvinyltransferase: murA (GFC30_343), murA (GFC30_388).
6. UDP-N-acetyl-3-(1-carboxyvinyl)-D-glucosamine => UDP-N-acetylmuramate. UDP-N-acetylmuramate + NAD+ <=> UDP-N-acetyl-3-(1-carboxyvinyl)-D-glucosamine + NADH + H+ (R03191, EC 1.3.1.98). Catalysed by UDP-N-acetylmuramate dehydrogenase: murB (GFC30_1421). Alternatively: UDP-N-acetylmuramate + NADP+ <=> UDP-N-acetyl-3-(1-carboxyvinyl)-D-glucosamine + NADPH + H+ (R03192, EC 1.3.1.98). Catalysed by UDP-N-acetylmuramate dehydrogenase: murB.

dTDP-L-Rha biosynthesis, Glc-1P => dTDP-L-Rha (module M00793, complete in this genome):
1. D-Glucose 1-phosphate => dTDP-glucose. dTTP + D-Glucose 1-phosphate <=> Diphosphate + dTDP-glucose (R02328, EC 2.7.7.24). Catalysed by glucose-1-phosphate thymidylyltransferase: rfbA (GFC30_454), GFC30_521.
2. dTDP-glucose => dTDP-4-oxo-6-deoxy-D-glucose. dTDP-glucose <=> dTDP-4-oxo-6-deoxy-D-glucose + H2O (R06513, EC 4.2.1.46). Catalysed by dTDP-glucose 4,6-dehydratase: rfbB (GFC30_456), rfbB (GFC30_523).
3. dTDP-4-oxo-6-deoxy-D-glucose <=> dTDP-4-dehydro-beta-L-rhamnose (R06514, EC 5.1.3.13). Catalysed by dTDP-4-dehydrorhamnose 3,5-epimerase: rfbC (GFC30_455), rfbC (GFC30_522).
4. dTDP-4-dehydro-beta-L-rhamnose => dTDP-L-rhamnose. dTDP-L-rhamnose + NADP+ <=> dTDP-4-dehydro-beta-L-rhamnose + NADPH + H+ (R02777, EC 1.1.1.133). Catalysed by dTDP-4-dehydrorhamnose reductase: rfbD (GFC30_457), rfbD (GFC30_524).

UDP-Glc biosynthesis, Glc => UDP-Glc (module M00549, complete in this genome):
1. alpha-D-Glucose => alpha-D-Glucose 6-phosphate. ATP + alpha-D-Glucose <=> ADP + alpha-D-Glucose 6-phosphate (R01786, EC 2.7.1.2). Catalysed by glucokinase: glcK (GFC30_2637).
2. alpha-D-Glucose 6-phosphate => D-Glucose 1-phosphate. D-Glucose 1-phosphate <=> alpha-D-Glucose 6-phosphate (R00959, EC 5.4.2.2). Catalysed by phosphoglucomutase: pgcA (GFC30_955).
3. D-Glucose 1-phosphate => UDP-glucose. UTP + D-Glucose 1-phosphate <=> Diphosphate + UDP-glucose (R00289, EC 2.7.7.9). Catalysed by UTP--glucose-1-phosphate uridylyltransferase: galU (GFC30_489).

UDP-Gal biosynthesis, Gal => UDP-Gal (module M00554, complete in this genome):
1. alpha-D-Galactose => alpha-D-Galactose 1-phosphate. ATP + alpha-D-Galactose <=> ADP + alpha-D-Galactose 1-phosphate (R01092, EC 2.7.1.6). Catalysed by galactokinase: galK (GFC30_2338).
2. alpha-D-Galactose 1-phosphate => UDP-alpha-D-galactose. UDP-glucose + alpha-D-Galactose 1-phosphate <=> D-Glucose 1-phosphate + UDP-alpha-D-galactose (R00955, EC 2.7.7.12). Catalysed by UDPglucose--hexose-1-phosphate uridylyltransferase: galT (GFC30_2336).

UDP-GlcA/GalA biosynthesis, UDP-Glc => UDP-GlcA => UDP-GalA (module M00999, complete in this genome):
1. UDP-glucose => UDP-glucuronate. UDP-glucose + H2O + 2 NAD+ <=> UDP-glucuronate + 2 NADH + 2 H+ (R00286, EC 1.1.1.22). Catalysed by UDPglucose 6-dehydrogenase: GFC30_1176, ywqF (GFC30_443).
2. UDP-glucuronate <=> UDP-D-galacturonate (R01385, EC 5.1.3.6). Catalysed by UDP-glucuronate 4-epimerase: GFC30_2949.

UDP-ManNAc3NAcA biosynthesis, UDP-GlcNAc => UDP-ManNAc3NAcA (module M01035, partly present):
1. UDP-N-acetyl-alpha-D-glucosamine => UDP-N-acetyl-2-amino-2-deoxy-D-glucuronate. UDP-N-acetyl-alpha-D-glucosamine + 2 NAD+ + H2O <=> UDP-N-acetyl-2-amino-2-deoxy-D-glucuronate + 2 NADH + 2 H+ (R00421, EC 1.1.1.136). Catalysed by UDP-N-acetyl-D-glucosamine dehydrogenase: GFC30_482.
2. UDP-N-acetyl-2-amino-2-deoxy-D-glucuronate => UDP-2-acetamido-2-deoxy-alpha-D-ribo-hex-3-uluronate. UDP-N-acetyl-2-amino-2-deoxy-D-glucuronate + NAD+ <=> UDP-2-acetamido-2-deoxy-alpha-D-ribo-hex-3-uluronate + NADH + H+ (R10140, EC 1.1.1.335). Catalysed by UDP-N-acetyl-2-amino-2-deoxyglucuronate dehydrogenase: GFC30_481.
3. UDP-2-acetamido-2-deoxy-alpha-D-ribo-hex-3-uluronate => UDP-2-acetamido-3-amino-2,3-dideoxy-alpha-D-glucuronate. Reaction R10141. No gene is listed for this step.
4. UDP-2-acetamido-3-amino-2,3-dideoxy-alpha-D-glucuronate => UDP-2,3-diacetamido-2,3-dideoxy-alpha-D-glucuronate. Reaction R10100. No gene is listed for this step.
5. UDP-2,3-diacetamido-2,3-dideoxy-alpha-D-glucuronate <=> UDP-2,3-diacetamido-2,3-dideoxy-alpha-D-mannuronate (R09600, EC 5.1.3.23). Catalysed by UDP-GlcNAc3NAcA epimerase: GFC30_485.

GDP-Man biosynthesis, Man => GDP-Man (module M01015, partly present):
1. D-Mannose => D-Mannose 6-phosphate. Reaction R01326. No gene is listed for this step.
2. D-Mannose 6-phosphate <=> D-Mannose 1-phosphate (R01818, EC 5.4.2.8). Catalysed by mannose-1-phosphate guanylyltransferase / phosphomannomutase: GFC30_2647.
3. D-Mannose 1-phosphate => GDP-mannose. GTP + D-Mannose 1-phosphate <=> Diphosphate + GDP-mannose (R00885, EC 2.7.7.13). Catalysed by mannose-1-phosphate guanylyltransferase / phosphomannomutase: GFC30_2647.

Further reactions:
- UDP-glucose <=> UDP-alpha-D-galactose (R00291, EC 5.1.3.2). Catalysed by UDP-glucose 4-epimerase: galE (GFC30_2337).
- D-Glucose 1-phosphate => ADP-glucose. ATP + D-Glucose 1-phosphate <=> Diphosphate + ADP-glucose (R00948, EC 2.7.7.27). Catalysed by glucose-1-phosphate adenylyltransferase: glgD (GFC30_3241), glgC (GFC30_3242).
- alpha-D-Glucose 6-phosphate <=> D-Fructose 6-phosphate (R13199, EC 5.3.1.9). Catalysed by glucose-6-phosphate isomerase: pgi (GFC30_680).
- D-Fructose => D-Fructose 6-phosphate. ATP + D-Fructose <=> ADP + D-Fructose 6-phosphate (R00760, EC 2.7.1.4). Catalysed by fructokinase: GFC30_421.

Modules complete in this genome:
- UDP-Glc biosynthesis, Glc => UDP-Glc (M00549)
- UDP-Gal biosynthesis, Gal => UDP-Gal (M00554)
- dTDP-L-Rha biosynthesis, Glc-1P => dTDP-L-Rha (M00793)
- UDP-GlcNAc biosynthesis, prokaryotes, Fru-6P => UDP-GlcNAc (M00909)
- UDP-MurNAc biosynthesis, Fru-6P => UDP-MurNAc (M00995)
- UDP-GlcA/GalA biosynthesis, UDP-Glc => UDP-GlcA => UDP-GalA (M00999)
